Cell wall biosynthesis in Lactobacillus johnsonii
Subsystem of Lactobacillus_johnsonii_MAG_01_testmultiplegenomes (TheMEMOLab/SalmonMicrobialGenomeAtlas_SMGA), a genome-scale metabolic model of Lactobacillus johnsonii. It holds 50 reactions and 16 genes.

reaction | equation | compartment | EC | gene rule | PMID
AGM3PA: N-Acetyl-D-glucosamine(anhydrous)N-Acetylmuramyl-tripeptide amidase | N-Acetyl-D-glucosamine(anhydrous)N-Acetylmuramyl-tripeptide + H2O => L-alanine-D-glutamate-meso-2,6-diaminoheptanedioate + N-Acetyl-D-glucosamine(anhydrous)N-Acetylmuramic acid | cytosol | - | Lactobacillus_johnsonii_MAG_01__testmultiplegenomes.RAST.CDS.736 | -
AM3PA: anhydrous-N-Acetylmuramyl-tripeptide amidase | 1,6-anhydrous-N-Acetylmuramyl-tripeptide + H2O => L-alanine-D-glutamate-meso-2,6-diaminoheptanedioate + 1,6-anhydrous-N-Acetylmuramate | cytosol | - | Lactobacillus_johnsonii_MAG_01__testmultiplegenomes.RAST.CDS.736 | -
AM4PA: anhydrous-N-Acetylmuramyl-tetrapeptide amidase | 1,6-anhydrous-N-Acetylmuramyl-tetrapeptide + H2O => L-alanine-D-glutamate-meso-2,6-diaminoheptanedioate-D-alanine + 1,6-anhydrous-N-Acetylmuramate | cytosol | - | Lactobacillus_johnsonii_MAG_01__testmultiplegenomes.RAST.CDS.736 | -
CDPGLYCGPT: CDP-glycerol polyglycerophosphate glycerophosphotransferase | N-Acetyl-beta-D-mannosaminyl-1,4-N-acetyl-D- glucosaminyldiphosphoundecaprenol + 45 CDPglycerol <=> 45 CMP + 45 H+ + Prenol-45n teichoic acid | cytosol | - | Lactobacillus_johnsonii_MAG_01__testmultiplegenomes.RAST.CDS.741 and Lactobacillus_johnsonii_MAG_01__testmultiplegenomes.RAST.CDS.741 | -
PGPGT: Polyglycerol-phosphate alpha-glucosyltransferase | Prenol-45n teichoic acid + 45 UDPglucose <=> 45 H+ + Prenol-45n teichoic acid-glucose substituted + 45 UDP | cytosol | - | Lactobacillus_johnsonii_MAG_01__testmultiplegenomes.RAST.CDS.747 | -
G1PACT: glucosamine-1-phosphate N-acetyltransferase | Acetyl-CoA + D-Glucosamine 1-phosphate => N-Acetyl-D-glucosamine 1-phosphate + CoA + H+ | cytosol | 2.3.1.157, 2.3.1.4 | Lactobacillus_johnsonii_MAG_01__testmultiplegenomes.RAST.CDS.180 and Lactobacillus_johnsonii_MAG_01__testmultiplegenomes.RAST.CDS.180 | -
GLNSP1: glutamine synthetase (uaaAgld) | ATP + Ammonium + Undecaprenyl-diphospho-N-acetylmuramoyl-(N-acetylglucosamine)-L-alanyl-D-glutamyl-L-lysyl-D-alanyl-D-alanine => ADP + H+ + phosphate + Undecaprenyl-diphospho-N-acetylmuramoyl-(N-acetylglucosamine)-L-alanyl-D-glutaminyl-L-lysyl-D-alanyl-D-alanine | cytosol | 6.3.1.2 | Lactobacillus_johnsonii_MAG_01__testmultiplegenomes.RAST.CDS.499 | -
MDDCP1: murein D,D-carboxypeptidase (murein5px4p) (periplasm) | H2O + two disacharide linked murein units, pentapeptide crosslinked tetrapeptide (A2pm->D-ala) (middle of chain) <=> D-alanine + two disacharide linked murein units, tetrapeptide corsslinked tetrapeptide (A2pm->D-ala) (middle of chain) | cytosol | - | Lactobacillus_johnsonii_MAG_01__testmultiplegenomes.RAST.CDS.337 | -
MDDCP4: murein D,D-carboxypeptidase (murein5p4p) (periplasm) | H2O + two linked disacharide pentapeptide and tetrapeptide murein units (uncrosslinked, middle of chain) <=> D-alanine + two linked disacharide tetrapeptide murein units (uncrosslinked, middle of chain) | cytosol | - | Lactobacillus_johnsonii_MAG_01__testmultiplegenomes.RAST.CDS.337 | -
MDDEP4: murein D,D-endopeptidase (murein4px4px4p) (periplasm) | H2O + three disacharide linked murein units (tetrapeptide crosslinked tetrapeptide (A2pm->D-ala) & tetrapeptide corsslinked tetrapepti... <Preview truncated at 128 characters> <=> three disacharide linked murein units (tetrapeptide crosslinked tetrapeptide (A2pm->D-ala), one uncrosslinked tetrapaptide) (mid... <Preview truncated at 128 characters> | cytosol | - | Lactobacillus_johnsonii_MAG_01__testmultiplegenomes.RAST.CDS.337 | -
PGAMT: phosphoglucosamine mutase | D-Glucosamine 1-phosphate <=> D-Glucosamine 6-phosphate | cytosol | 5.4.2.10 | Lactobacillus_johnsonii_MAG_01__testmultiplegenomes.RAST.CDS.590 | -
TDPDRE: DTDP-4-Dehydrorhamnose 3, 5-Epimerase | dTDP-4-dehydro-6-deoxy-alpha-D-glucose(2-) => dTDP-4-dehydro-6-deoxy-L-mannose(2-) | cytosol | 5.1.3.13 | - | -
TECA1S140: myristoyl-lipoteichoic acid synthesis (n=24), linked, unsubstituted | 24 CDPglycerol + Diglucosyl-1,2 dimyristoylglycerol <=> 24 CMP + 24 H+ + Myristoyllipoteichoic acid (n=24), linked, unsubstituted | cytosol | - | Lactobacillus_johnsonii_MAG_01__testmultiplegenomes.RAST.CDS.741 | -
TECA2S140: Myristoyl-lipoteichoic acid synthesis n=24 linked glucose substituted | Myristoyllipoteichoic acid (n=24), linked, unsubstituted + 24 UDPglucose <=> 24 H+ + Myristoyllipoteichoic acid (n=24), linked, glucose substituted + 24 UDP | cytosol | - | Lactobacillus_johnsonii_MAG_01__testmultiplegenomes.RAST.CDS.747 | -
TECA5S140: myristoyl-lipoteichoic acid synthesis (n=24), linked, N-acetylglucosamine substituted | Myristoyllipoteichoic acid (n=24), linked, unsubstituted + 24 UDP-N-acetyl-alpha-D-glucosamine(2-) <=> 24 H+ + Myristoyllipoteichoic acid (n=24), linked, N-acetyl-D-glucosamine + 24 UDP | cytosol | - | Lactobacillus_johnsonii_MAG_01__testmultiplegenomes.RAST.CDS.542 | -
TECA1S160: palmitoyl-lipoteichoic acid synthesis (n=24), linked, unsubstituted | 24 CDPglycerol + Diglucosyl-1,2 dipalmitoylglycerol <=> 24 CMP + 24 H+ + Palmitoyllipoteichoic acid (n=24), linked, unsubstituted | cytosol | - | Lactobacillus_johnsonii_MAG_01__testmultiplegenomes.RAST.CDS.741 | -
TECA2S160: Palmitoyl-lipoteichoic acid synthesis n=24 linked glucose substituted | Palmitoyllipoteichoic acid (n=24), linked, unsubstituted + 24 UDPglucose <=> 24 H+ + Palmitoyllipoteichoic acid (n=24), linked, glucose substituted + 24 UDP | cytosol | - | Lactobacillus_johnsonii_MAG_01__testmultiplegenomes.RAST.CDS.747 | -
TECA5S160: palmitoyl-lipoteichoic acid synthesis (n=24), linked, N-acetylglucosamine substituted | Palmitoyllipoteichoic acid (n=24), linked, unsubstituted + 24 UDP-N-acetyl-alpha-D-glucosamine(2-) <=> 24 H+ + Palmitoyllipoteichoic acid (n=24), linked, N-acetyl-D-glucosamine + 24 UDP | cytosol | - | Lactobacillus_johnsonii_MAG_01__testmultiplegenomes.RAST.CDS.542 | -
TECA1S180: stearoyl-lipoteichoic acid synthesis (n=24), linked, unsubstituted | 24 CDPglycerol + Diglucosyl-1,2 distearoylglycerol <=> 24 CMP + 24 H+ + Stearoyllipoteichoic acid (n=24), linked, unsubstituted | cytosol | - | Lactobacillus_johnsonii_MAG_01__testmultiplegenomes.RAST.CDS.741 | -
TECA2S180: Stearoyl-lipoteichoic acsd synthesis n=24 linked glucose substituted | Stearoyllipoteichoic acid (n=24), linked, unsubstituted + 24 UDPglucose <=> 24 H+ + Stearoyllipoteichoic acid (n=24), linked, glucose substituted + 24 UDP | cytosol | - | Lactobacillus_johnsonii_MAG_01__testmultiplegenomes.RAST.CDS.747 | -
TECA5S180: stearoyl-lipoteichoic acid synthesis (n=24), linked, N-acetylglucosamine substituted | Stearoyllipoteichoic acid (n=24), linked, unsubstituted + 24 UDP-N-acetyl-alpha-D-glucosamine(2-) <=> 24 H+ + Stearoyllipoteichoic acid (n=24), linked, N-acetyl-D-glucosamine + 24 UDP | cytosol | - | Lactobacillus_johnsonii_MAG_01__testmultiplegenomes.RAST.CDS.542 | -
TECA1SAI15: anteisopentadecanoyl-lipoteichoic acid synthesis (n=24), linked, unsubstituted | 24 CDPglycerol + Diglucosyl-1,2 dianteisopentadecanoylglycerol <=> Anteisopentadecanoyllipoteichoic acid (n=24), linked, unsubstituted + 24 CMP + 24 H+ | cytosol | - | Lactobacillus_johnsonii_MAG_01__testmultiplegenomes.RAST.CDS.741 | -
TECA5SAI15: anteisopentadecanoyl-lipoteichoic acid synthesis (n=24), linked, N-acetylglucosamine substituted | Anteisopentadecanoyllipoteichoic acid (n=24), linked, unsubstituted + 24 UDP-N-acetyl-alpha-D-glucosamine(2-) <=> Anteisopentadecanoyllipoteichoic acid (n=24), linked, N-acetyl-D-glucosamine + 24 H+ + 24 UDP | cytosol | - | Lactobacillus_johnsonii_MAG_01__testmultiplegenomes.RAST.CDS.542 | -
TECA1SAI17: anteisoheptadecanoyl-lipoteichoic acid synthesis (n=24), linked, unsubstituted | 24 CDPglycerol + Diglucosyl-1,2 dianteisoheptadecanoylglycerol <=> Anteisoheptadecanoyllipoteichoic acid (n=24), linked, unsubstituted + 24 CMP + 24 H+ | cytosol | - | Lactobacillus_johnsonii_MAG_01__testmultiplegenomes.RAST.CDS.741 | -
TECA1SI14: isotetradecanoyl-lipoteichoic acid synthesis (n=24), linked, unsubstituted | 24 CDPglycerol + Diglucosyl-1,2 diisotetradecanoylglycerol <=> 24 CMP + 24 H+ + Isotetradecanoyllipoteichoic acid (n=24), linked, unsubstituted | cytosol | - | Lactobacillus_johnsonii_MAG_01__testmultiplegenomes.RAST.CDS.741 | -
TECA2SI14: Isotetradecanoyl-lipoteichoic acid synthesis n=24 linked glucose substituted | Isotetradecanoyllipoteichoic acid (n=24), linked, unsubstituted + 24 UDPglucose <=> 24 H+ + Isotetradecanoyllipoteichoic acid (n=24), linked, glucose substituted + 24 UDP | cytosol | - | Lactobacillus_johnsonii_MAG_01__testmultiplegenomes.RAST.CDS.747 | -
TECA5SI14: isotetradecanoyl-lipoteichoic acid synthesis (n=24), linked, N-acetylglucosamine substituted | Isotetradecanoyllipoteichoic acid (n=24), linked, unsubstituted + 24 UDP-N-acetyl-alpha-D-glucosamine(2-) <=> 24 H+ + Isotetradecanoyllipoteichoic acid (n=24), linked, N-acetyl-D-glucosamine + 24 UDP | cytosol | - | Lactobacillus_johnsonii_MAG_01__testmultiplegenomes.RAST.CDS.542 | -
TECA1SI15: isopentadecanoyl-lipoteichoic acid synthesis (n=24), linked, unsubstituted | 24 CDPglycerol + Diglucosyl-1,2 diisopentadecanoylglycerol <=> 24 CMP + 24 H+ + Isopentadecanoyllipoteichoic acid (n=24), linked, unsubstituted | cytosol | - | Lactobacillus_johnsonii_MAG_01__testmultiplegenomes.RAST.CDS.741 | -
TECA5SI15: isopentadecanoyl-lipoteichoic acid synthesis (n=24), linked, N-acetylglucosamine substituted | Isopentadecanoyllipoteichoic acid (n=24), linked, unsubstituted + 24 UDP-N-acetyl-alpha-D-glucosamine(2-) <=> 24 H+ + Isopentadecanoyllipoteichoic acid (n=24), linked, N-acetyl-D-glucosamine + 24 UDP | cytosol | - | Lactobacillus_johnsonii_MAG_01__testmultiplegenomes.RAST.CDS.542 | -
TECA1SI16: isohexadecanoyl-lipoteichoic acid synthesis (n=24), linked, unsubstituted | 24 CDPglycerol + Diglucosyl-1,2 diisohexadecanoylglycerol <=> 24 CMP + 24 H+ + Isohexadecanoyllipoteichoic acid (n=24), linked, unsubstituted | cytosol | - | Lactobacillus_johnsonii_MAG_01__testmultiplegenomes.RAST.CDS.741 | -
TECA2SI16: Isohexadecanoyl-lipoteichoic acid synthesis n=24 linked glucose substituted | Isohexadecanoyllipoteichoic acid (n=24), linked, unsubstituted + 24 UDPglucose <=> 24 H+ + Isohexadecanoyllipoteichoic acid (n=24), linked, glucose substituted + 24 UDP | cytosol | - | Lactobacillus_johnsonii_MAG_01__testmultiplegenomes.RAST.CDS.747 | -
TECA5SI16: isohexadecanoyl-lipoteichoic acid synthesis (n=24), linked, N-acetylglucosamine substituted | Isohexadecanoyllipoteichoic acid (n=24), linked, unsubstituted + 24 UDP-N-acetyl-alpha-D-glucosamine(2-) <=> 24 H+ + Isohexadecanoyllipoteichoic acid (n=24), linked, N-acetyl-D-glucosamine + 24 UDP | cytosol | - | Lactobacillus_johnsonii_MAG_01__testmultiplegenomes.RAST.CDS.542 | -
TECA1SI17: isoheptadecanoyl-lipoteichoic acid synthesis (n=24), linked, unsubstituted | 24 CDPglycerol + Diglucosyl-1,2 diisoheptadecanoylglycerol <=> 24 CMP + 24 H+ + Isoheptadecanoyllipoteichoic acid (n=24), linked, unsubstituted | cytosol | - | Lactobacillus_johnsonii_MAG_01__testmultiplegenomes.RAST.CDS.741 | -
UAAGLAA: UDP-N-acetylmuramoyl-L-alanyl-D-glutamyl-L-lysine:alanyl-D-alanine | D-Alanyl-D-alanine + ATP + UDP-N-acetylmuramoyl-L-alanyl-gamma-D-glutamyl-L-lysine <=> ADP + H+ + phosphate + UDP-N-acetylmuramoyl-L-alanyl-gamma-D-glutamyl-L-lysyl-D-alanyl-D-alanine | cytosol | - | Lactobacillus_johnsonii_MAG_01__testmultiplegenomes.RAST.CDS.408 | -
PAPPT2: phospho-N-acetylmuramoyl-pentapeptide-transferase (gamma-glutamate) | UDP-N-acetylmuramoyl-L-alanyl-gamma-D-glutamyl-L-lysyl-D-alanyl-D-alanine + Undecaprenyl phosphate => Undecaprenyl-diphospho-N-acetylmuramoyl-L-alanyl-gamma-D-glutamyl-L-lysyl-D-alanyl-D-alanine + UMP | cytosol | 2.7.8.13 | Lactobacillus_johnsonii_MAG_01__testmultiplegenomes.RAST.CDS.672 | -
UAGPT2: UDP-N-acetylglucosamine-N-acetylmuramyl-(pentapeptide)pyrophosphoryl-undecaprenol N-acetylglucosamine transferase | Undecaprenyl-diphospho-N-acetylmuramoyl-L-alanyl-gamma-D-glutamyl-L-lysyl-D-alanyl-D-alanine + UDP-N-acetyl-alpha-D-glucosamine(2-) => H+ + Undecaprenyl-diphospho-N-acetylmuramoyl-(N-acetylglucosamine)-L-alanyl-gamma-D-glutamyl-L-lysyl-D-alanyl-D-alanine + UDP | cytosol | 2.4.1.227 | Lactobacillus_johnsonii_MAG_01__testmultiplegenomes.RAST.CDS.674 | -
GLNSP2: glutamine synthetase (uaaGgla) | ATP + Ammonium + Undecaprenyl-diphospho-N-acetylmuramoyl-(N-acetylglucosamine)-L-alanyl-gamma-D-glutamyl-L-lysyl-D-alanyl-D-alanine => ADP + H+ + phosphate + Undecaprenyl-diphospho-N-acetylmuramoyl-(N-acetylglucosamine)-L-alanyl-D-isoglutaminyl-L-lysyl-D-alanyl-D-alanine | cytosol | 6.3.1.2, 6.3.5.- | Lactobacillus_johnsonii_MAG_01__testmultiplegenomes.RAST.CDS.499 | -
UAPGR: UDP-N-acetylenolpyruvoylglucosamine reductase | H+ + NADPH + UDP-N-acetyl-3-O-(1-carboxyvinyl)-D-glucosamine => NADP+ + UDP-N-acetylmuramate | cytosol | 1.3.1.98 | Lactobacillus_johnsonii_MAG_01__testmultiplegenomes.RAST.CDS.583 | -
UAMAS: UDP-N-acetylmuramoyl-L-alanine synthetase | L-alanine + ATP + UDP-N-acetylmuramate => ADP + H+ + phosphate + UDP-N-acetylmuramoyl-L-alanine | cytosol | 6.3.2.8 | Lactobacillus_johnsonii_MAG_01__testmultiplegenomes.RAST.CDS.456 | -
UAMAGS: UDP-N-acetylmuramoyl-L-alanyl-D-glutamate synthetase | ATP + D-Glutamate + UDP-N-acetylmuramoyl-L-alanine => ADP + H+ + phosphate + UDP-N-acetylmuramoyl-L-alanyl-D-glutamate | cytosol | 6.3.2.9 | Lactobacillus_johnsonii_MAG_01__testmultiplegenomes.RAST.CDS.673 | -
UAAGDS: UDP-N-acetylmuramoyl-L-alanyl-D-glutamyl-meso-2,6-diaminopimelate synthetase | meso-2,6-Diaminoheptanedioate + ATP + UDP-N-acetylmuramoyl-L-alanyl-D-glutamate => ADP + H+ + phosphate + UDP-N-acetylmuramoyl-L-alanyl-D-gamma-glutamyl-meso-2,6-diaminopimelate | cytosol | 6.3.2.13 | - | -
UGMDDS: UDP-N-acetylmuramoyl-L-alanyl-D-glutamyl-meso-2,6-diaminopimeloyl-D-alanyl-D-alanine synthetase | D-Alanyl-D-alanine + ATP + UDP-N-acetylmuramoyl-L-alanyl-D-gamma-glutamyl-meso-2,6-diaminopimelate => ADP + H+ + phosphate + UDP-N-acetylmuramoyl-L-alanyl-D-glutamyl-meso-2,6-diaminopimeloyl-D-alanyl-D-alanine | cytosol | 6.3.2.10 | Lactobacillus_johnsonii_MAG_01__testmultiplegenomes.RAST.CDS.408 | -
PAPPT3: phospho-N-acetylmuramoyl-pentapeptide-transferase (meso-2,6-diaminopimelate) | Undecaprenyl phosphate + UDP-N-acetylmuramoyl-L-alanyl-D-glutamyl-meso-2,6-diaminopimeloyl-D-alanyl-D-alanine => Undecaprenyl-diphospho-N-acetylmuramoyl-L-alanyl-D-glutamyl-meso-2,6-diaminopimeloyl-D-alanyl-D-alanine + UMP | cytosol | 2.7.8.13 | Lactobacillus_johnsonii_MAG_01__testmultiplegenomes.RAST.CDS.672 | -
UAGPT3: UDP-N-acetylglucosamine-N-acetylmuramyl-(pentapeptide)pyrophosphoryl-undecaprenol N-acetylglucosamine transferase | UDP-N-acetyl-alpha-D-glucosamine(2-) + Undecaprenyl-diphospho-N-acetylmuramoyl-L-alanyl-D-glutamyl-meso-2,6-diaminopimeloyl-D-alanyl-D-alanine => H+ + Undecaprenyl-diphospho-N-acetylmuramoyl-(N-acetylglucosamine)-L-ala-D-glu-meso-2,6-diaminopimeloyl-D-ala-D-ala + UDP | cytosol | 2.4.1.227 | Lactobacillus_johnsonii_MAG_01__testmultiplegenomes.RAST.CDS.674 | -
GLNSP3: glutamine synthetase (uaagmda) | ATP + Ammonium + Undecaprenyl-diphospho-N-acetylmuramoyl-(N-acetylglucosamine)-L-ala-D-glu-meso-2,6-diaminopimeloyl-D-ala-D-ala => ADP + H+ + phosphate + Undecaprenyl-diphospho-N-acetylmuramoyl-(N-acetylglucosamine)-L-alanyl-D-glutaminyl-meso-2,6-diaminopimeloyl-D-alanyl-D-alanine | cytosol | 6.3.1.2 | Lactobacillus_johnsonii_MAG_01__testmultiplegenomes.RAST.CDS.499 | -
PEPGLY: Peptidoglycan subunit synthesis | Peptidoglycan polymer (n-1 subunits) + H+ + Undecaprenyl-diphospho-N-acetylmuramoyl-(N-acetylglucosamine)-L-ala-D-glu-meso-2,6-diaminopimeloyl-D-ala-D-ala => Peptidoglycan polymer (n subunits) + CO2 + Undecaprenyl diphosphate | cytosol | - | Lactobacillus_johnsonii_MAG_01__testmultiplegenomes.RAST.CDS.440 or Lactobacillus_johnsonii_MAG_01__testmultiplegenomes.RAST.CDS.141 | -
UDCPDP: undecaprenyl-diphosphatase | H2O + Undecaprenyl diphosphate => H+ + phosphate + Undecaprenyl phosphate | cytosol | - | - | -
ACGAMT: UDP-N-acetylglucosamine:undecaprenylphosphate N-acetylglucosamine -1-phosphate transferase | UDP-N-acetyl-alpha-D-glucosamine(2-) + Undecaprenyl phosphate => UMP + Undecaprenyl diphospho N-acetyl-glucosamine | cytosol | - | Lactobacillus_johnsonii_MAG_01__testmultiplegenomes.RAST.CDS.542 | -
UDCPDPS: Undecaprenyl diphosphate synthase | Farnesyl diphosphate + 8 Isopentenyl diphosphate => 8 Diphosphate + Undecaprenyl diphosphate | cytosol | 2.5.1, 2.5.1.31, 2.5.1. | - | -
URFGTT | 2-Octaprenyl-6-methoxy-1,4-benzoquinone + S-Adenosyl-L-methionine => 2-Octaprenyl-3-methyl-6-methoxy-1,4-benzoquinone + S-Adenosyl-L-homocysteine + H+ | cytosol | 2.1.1.163, 2.1.1.201 | - | -

Genes: Lactobacillus_johnsonii_MAG_01__testmultiplegenomes.RAST.CDS.542, Lactobacillus_johnsonii_MAG_01__testmultiplegenomes.RAST.CDS.736, Lactobacillus_johnsonii_MAG_01__testmultiplegenomes.RAST.CDS.741, Lactobacillus_johnsonii_MAG_01__testmultiplegenomes.RAST.CDS.180, Lactobacillus_johnsonii_MAG_01__testmultiplegenomes.RAST.CDS.499, Lactobacillus_johnsonii_MAG_01__testmultiplegenomes.RAST.CDS.337, Lactobacillus_johnsonii_MAG_01__testmultiplegenomes.RAST.CDS.672, Lactobacillus_johnsonii_MAG_01__testmultiplegenomes.RAST.CDS.440, Lactobacillus_johnsonii_MAG_01__testmultiplegenomes.RAST.CDS.141, Lactobacillus_johnsonii_MAG_01__testmultiplegenomes.RAST.CDS.590, Lactobacillus_johnsonii_MAG_01__testmultiplegenomes.RAST.CDS.747, Lactobacillus_johnsonii_MAG_01__testmultiplegenomes.RAST.CDS.408, Lactobacillus_johnsonii_MAG_01__testmultiplegenomes.RAST.CDS.674, Lactobacillus_johnsonii_MAG_01__testmultiplegenomes.RAST.CDS.673, Lactobacillus_johnsonii_MAG_01__testmultiplegenomes.RAST.CDS.456, Lactobacillus_johnsonii_MAG_01__testmultiplegenomes.RAST.CDS.583